# Glycolysis / Gluconeogenesis - Burkholderia mallei 2000031063
KEGG pathway bmai00010
Organism: Burkholderia mallei 2000031063 (Prokaryotes > Bacteria > Betaproteobacteria > Burkholderia)
Projected from a reference pathway through KEGG orthologs, so not all of it need apply to this organism.
Class: Metabolism > Carbohydrate metabolism

Glycolysis is the process of converting glucose into pyruvate and generating small amounts of ATP (energy) and NADH (reducing power). It is a central pathway that produces important precursor metabolites: six-carbon compounds of glucose-6P and fructose-6P and three-carbon compounds of glycerone-P, glyceraldehyde-3P, glycerate-3P, phosphoenolpyruvate, and pyruvate. Acetyl-CoA, another important precursor metabolite, is produced by oxidative decarboxylation of pyruvate. When the enzyme genes of this pathway are examined in completely sequenced genomes, the reaction steps of three-carbon compounds from glycerone-P to pyruvate form a conserved core module, which is found in almost all organisms and which sometimes contains operon structures in bacterial genomes. Gluconeogenesis is a synthesis pathway of glucose from noncarbohydrate precursors. It is essentially a reversal of glycolysis with minor variations of alternative paths.

Glycolysis (Embden-Meyerhof pathway), glucose => pyruvate (module M00001, complete in this genome)
1) alpha-D-Glucose => alpha-D-Glucose 6-phosphate. ATP + alpha-D-Glucose <=> ADP + alpha-D-Glucose 6-phosphate (R01786, EC 2.7.1.2). Catalysed by glucokinase: DM57_915.
2) alpha-D-Glucose 6-phosphate <=> D-Fructose 6-phosphate (R13199, EC 5.3.1.9). Catalysed by glucose-6-phosphate isomerase: DM57_284.
3) D-Fructose 6-phosphate => D-Fructose 1,6-bisphosphate. ATP + D-Fructose 6-phosphate <=> ADP + D-Fructose 1,6-bisphosphate (R00756, EC 2.7.1.11). Catalysed by 6-phosphofructokinase 2: DM57_05555.
4) D-Fructose 1,6-bisphosphate <=> Glycerone phosphate + D-Glyceraldehyde 3-phosphate (R01068, EC 4.1.2.13). Catalysed by fructose-bisphosphate aldolase, class II: DM57_2324.
5) Glycerone phosphate <=> D-Glyceraldehyde 3-phosphate. D-Glyceraldehyde 3-phosphate <=> Glycerone phosphate (R01015, EC 5.3.1.1). Catalysed by triosephosphate isomerase (TIM): DM57_635.
6) D-Glyceraldehyde 3-phosphate <=> 3-Phospho-D-glyceroyl phosphate. D-Glyceraldehyde 3-phosphate + Orthophosphate + NAD+ <=> 3-Phospho-D-glyceroyl phosphate + NADH + H+ (R01061, EC 1.2.1.12). Catalysed by glyceraldehyde 3-phosphate dehydrogenase (phosphorylating): gapA (DM57_1240).
7) 3-Phospho-D-glyceroyl phosphate <=> 3-Phospho-D-glycerate. ATP + 3-Phospho-D-glycerate <=> ADP + 3-Phospho-D-glyceroyl phosphate (R01512, EC 2.7.2.3). Catalysed by phosphoglycerate kinase: DM57_2322.
8) 3-Phospho-D-glycerate <=> 2-Phospho-D-glycerate. 2-Phospho-D-glycerate <=> 3-Phospho-D-glycerate (R01518, EC 5.4.2.11). Catalysed by 2,3-bisphosphoglycerate-dependent phosphoglycerate mutase: gpmA (DM57_1863); 2,3-bisphosphoglycerate-dependent phosphoglycerate mutase: DM57_1127.
9) 2-Phospho-D-glycerate <=> Phosphoenolpyruvate. 2-Phospho-D-glycerate <=> Phosphoenolpyruvate + H2O (R00658, EC 4.2.1.11). Catalysed by enolase 1/2/3: eno (DM57_500).
10) Phosphoenolpyruvate => Pyruvate. ATP + Pyruvate <=> ADP + Phosphoenolpyruvate (R00200, EC 2.7.1.40). Catalysed by pyruvate kinase: DM57_2323.

Gluconeogenesis, oxaloacetate => fructose-6P (module M00003, complete in this genome)
1) Oxaloacetate => Phosphoenolpyruvate. GTP + Oxaloacetate <=> GDP + Phosphoenolpyruvate + CO2 (R00431, EC 4.1.1.32). Catalysed by phosphoenolpyruvate carboxykinase (GTP): DM57_2809. Alternatively: ITP + Oxaloacetate <=> IDP + Phosphoenolpyruvate + CO2 (R00726, EC 4.1.1.32). Catalysed by phosphoenolpyruvate carboxykinase (GTP): DM57_2809.
2) Phosphoenolpyruvate <=> 2-Phospho-D-glycerate. Reaction R00658 (eno), as in step 9 of module M00001.
3) 2-Phospho-D-glycerate <=> 3-Phospho-D-glycerate. Reaction R01518 (gpmA, DM57_1127), as in step 8 of module M00001.
4) 3-Phospho-D-glycerate <=> 3-Phospho-D-glyceroyl phosphate. Reaction R01512 (DM57_2322), as in step 7 of module M00001.
5) 3-Phospho-D-glyceroyl phosphate <=> D-Glyceraldehyde 3-phosphate. Reaction R01061 (gapA), as in step 6 of module M00001.
6) D-Glyceraldehyde 3-phosphate <=> Glycerone phosphate. Reaction R01015 (DM57_635), as in step 5 of module M00001.
7) Glycerone phosphate + D-Glyceraldehyde 3-phosphate <=> D-Fructose 1,6-bisphosphate. Reaction R01068 (DM57_2324), as in step 4 of module M00001.
8) D-Fructose 1,6-bisphosphate => D-Fructose 6-phosphate. D-Fructose 1,6-bisphosphate + H2O <=> D-Fructose 6-phosphate + Orthophosphate (R00762, EC 3.1.3.11). Catalysed by fructose-1,6-bisphosphatase I: DM57_2490.

Pyruvate oxidation, pyruvate => acetyl-CoA (module M00307, complete in this genome)
1) Pyruvate + Thiamin diphosphate => 2-(alpha-Hydroxyethyl)thiamine diphosphate. Pyruvate + Thiamin diphosphate <=> 2-(alpha-Hydroxyethyl)thiamine diphosphate + CO2 (R00014, EC 1.2.4.1). Catalysed by pyruvate dehydrogenase E1 component: DM57_07315, aceE (DM57_535).
2) 2-(alpha-Hydroxyethyl)thiamine diphosphate + Enzyme N6-(lipoyl)lysine <=> [Dihydrolipoyllysine-residue acetyltransferase] S-acetyldihydrolipoyllysine + Thiamin diphosphate (R03270, EC 1.2.4.1). Catalysed by pyruvate dehydrogenase E1 component: DM57_07315, aceE.
3) [Dihydrolipoyllysine-residue acetyltransferase] S-acetyldihydrolipoyllysine <=> Acetyl-CoA + Enzyme N6-(dihydrolipoyl)lysine. Acetyl-CoA + Enzyme N6-(dihydrolipoyl)lysine <=> CoA + [Dihydrolipoyllysine-residue acetyltransferase] S-acetyldihydrolipoyllysine (R02569, EC 2.3.1.12). Catalysed by pyruvate dehydrogenase E2 component (dihydrolipoyllysine-residue acetyltransferase): DM57_534.
Alternative to steps 1-3: Pyruvate => Acetyl-CoA. Pyruvate + CoA + NAD+ <=> Acetyl-CoA + CO2 + NADH + H+ (R00209, EC 1.2.1.104). Catalysed by pyruvate dehydrogenase E1 component: DM57_07315, aceE; dihydrolipoyl dehydrogenase: DM57_06050, DM57_161, DM57_533; pyruvate dehydrogenase E2 component (dihydrolipoyllysine-residue acetyltransferase): DM57_534.
4) Enzyme N6-(dihydrolipoyl)lysine <=> Enzyme N6-(lipoyl)lysine. Enzyme N6-(dihydrolipoyl)lysine + NAD+ <=> Enzyme N6-(lipoyl)lysine + NADH + H+ (R07618, EC 1.8.1.4). Catalysed by dihydrolipoyl dehydrogenase: DM57_06050, DM57_161, DM57_533.

Further reactions
alpha-D-Glucose <=> beta-D-Glucose (R01602, EC 5.1.3.3). Catalysed by aldose 1-epimerase: DM57_1252.
beta-D-Glucose => beta-D-Glucose 6-phosphate. ATP + beta-D-Glucose <=> ADP + beta-D-Glucose 6-phosphate (R01600, EC 2.7.1.2). Catalysed by glucokinase: DM57_915.
alpha-D-Glucose 6-phosphate <=> beta-D-Glucose 6-phosphate (R02739, EC 5.3.1.9). Catalysed by glucose-6-phosphate isomerase: DM57_284.
alpha-D-Glucose 6-phosphate <=> beta-D-Fructose 6-phosphate (R02740, EC 5.3.1.9). Catalysed by glucose-6-phosphate isomerase: DM57_284.
Pyruvate <=> Phosphoenolpyruvate. ATP + Pyruvate + H2O <=> AMP + Phosphoenolpyruvate + Orthophosphate (R00199, EC 2.7.9.2). Catalysed by pyruvate, water dikinase: DM57_362.
Acetate => Acetyl-CoA. ATP + Acetate + CoA <=> AMP + Diphosphate + Acetyl-CoA (R00235, EC 6.2.1.1). Catalysed by acetyl-CoA synthetase: DM57_07045, DM57_2872.
Acetaldehyde <=> Acetate. Acetaldehyde + NAD+ + H2O <=> Acetate + NADH + H+ (R00710, EC 1.2.1.3). Catalysed by aldehyde dehydrogenase (NAD+): DM57_2731, DM57_3101.
Acetaldehyde <=> Acetate. Acetaldehyde + NADP+ + H2O <=> Acetate + NADPH + H+ (R00711, EC 1.2.1.-). Catalysed by aldehyde dehydrogenase: DM57_1670.
Ethanol <=> Acetaldehyde. Ethanol + NADP+ <=> Acetaldehyde + NADPH + H+ (R00746, EC 1.1.1.2). Catalysed by alcohol dehydrogenase (NADP+): DM57_1895.
Ethanol <=> Acetaldehyde. Ethanol + NAD+ <=> Acetaldehyde + NADH + H+ (R00754, EC 1.1.1.1). Catalysed by S-(hydroxymethyl)glutathione dehydrogenase / alcohol dehydrogenase: DM57_2350; alcohol dehydrogenase, propanol-preferring: DM57_05620, DM57_05760.
D-Glucose 1-phosphate => alpha-D-Glucose. D-Glucose 1-phosphate + H2O <=> alpha-D-Glucose + Orthophosphate (R00947, EC 3.1.3.10). Catalysed by glucose-1-phosphatase: DM57_12625.
D-Glucose 1-phosphate <=> alpha-D-Glucose 6-phosphate (R00959, EC 5.4.2.2). Catalysed by phosphomannomutase / phosphoglucomutase: DM57_970.

Modules complete in this genome
Glycolysis, core module involving three-carbon compounds (M00002)
Gluconeogenesis, oxaloacetate => fructose-6P (M00003)
Glycolysis (Embden-Meyerhof pathway), glucose => pyruvate (M00001)
Pyruvate oxidation, pyruvate => acetyl-CoA (M00307)
